Galactose metabolism - Cupriavidus sp. EM10
KEGG pathway cupe00052
Organism: Cupriavidus sp. EM10 (Prokaryotes > Bacteria > Betaproteobacteria > Cupriavidus)
Projected from a reference pathway through KEGG orthologs, so not all of it need apply to this organism.
Only part of this genome's gene assignments is listed here.
Class: Metabolism > Carbohydrate metabolism

[Reactions]
  UDP-alpha-D-galactose <=> UDP-glucose. UDP-glucose <=> UDP-alpha-D-galactose (R00291, EC 5.1.3.2). Catalysed by UDP-glucose 4-epimerase: galE (KLP38_23695).
  D-Glucose 1-phosphate <=> UDP-glucose. UTP + D-Glucose 1-phosphate <=> Diphosphate + UDP-glucose (R00289, EC 2.7.7.9). Catalysed by UTP--glucose-1-phosphate uridylyltransferase: galU (KLP38_12135).
